Cardiolipin Biosynthesis CL(18:4(6Z,9Z,12Z,15Z)/14:0/20:5(5Z,8Z,11Z,14Z,17Z)/14:0) (SMP0659524)

Organism: Rattus norvegicus
Category: Metabolite Pathway / Metabolic
Propagated by homology from SMP021899

Description
Cardiolipin (CL) is an important component of the inner mitochondrial membrane where it constitutes about 20% of the total lipid composition. It is essential for the optimal function of numerous enzymes that are involved in mitochondrial energy metabolism (Wikipedia). Cardiolipin biosynthesis occurs mainly in the mitochondria, but there also exists an alternative synthesis route for CDP-diacylglycerol that takes place in the endoplasmic reticulum. This second route may supplement this pathway. All membrane-localized enzymes are coloured dark green in the image. First, dihydroxyacetone phosphate (or glycerone phosphate) from glycolysis is used by the cytosolic enzyme glycerol-3-phosphate dehydrogenase [NAD(+)] to synthesize sn-glycerol 3-phosphate. Second, the mitochondrial outer membrane enzyme glycerol-3-phosphate acyltransferase esterifies an acyl-group to the sn-1 position of sn-glycerol 3-phosphate to form 1-acyl-sn-glycerol 3-phosphate (lysophosphatidic acid or LPA). Third, the enzyme 1-acyl-sn-glycerol-3-phosphate acyltransferase converts LPA into phosphatidic acid (PA or 1,2-diacyl-sn-glycerol 3-phosphate) by esterifying an acyl-group to the sn-2 position of the glycerol backbone. PA is then transferred to the inner mitochondrial membrane to continue cardiolipin synthesis. Fourth, magnesium-dependent phosphatidate cytidylyltransferase catalyzes the conversion of PA into CDP-diacylglycerol. Fifth, CDP-diacylglycerol--glycerol-3-phosphate 3-phosphatidyltransferase synthesizes phosphatidylglycerophosphate (PGP). Sixth, phosphatidylglycerophosphatase and protein-tyrosine phosphatase dephosphorylates PGP to form phosphatidylglycerol (PG). Last, cardiolipin synthase catalyzes the synthesis of cardiolipin by transferring a phosphatidyl group from a second CDP-diacylglycerol to PG. It requires a divalent metal cation cofactor.

References
PMID 15057822, PMID 22673903, PMID 15489334, PMID 15632090